One subsystem of Skeletal Muscle ['T1(81446)'] (ACabbia/tissueModels-distance), a genome-scale metabolic model of an organism or community that the file does not name: 16 reactions and 24 genes.
The model file names no subsystems; reactions are grouped by the subsystem or pathway that their identifiers have in BiGG, VMH, KEGG or MetaCyc, so a group may be only a fragment of its pathway.

reaction | equation | compartment | EC | gene rule | PMID
ATP-Citrate lyase | ATP(4-) + citrate(3-) + coenzyme A(4-) → acetyl-CoA(4-) + ADP(3-) + oxaloacetate(2-) + hydrogenphosphate | cytoplasm | 2.3.3.8, 4.1.3.6 | HGNC:115 | -
malate dehydrogenase | (S)-malate(2-) + NAD(1-) ⇌ proton + NADH(2-) + oxaloacetate(2-) | cytoplasm | 1.1.1.299, 1.1.1.37 | HGNC:17836 or HGNC:6970 | -
aconitase | citrate(3-) ⇌ isocitrate(3-) | cytoplasm | 4.2.1.3 | HGNC:117 or HGNC:6115 | -
isocitrate dehydrogenase (NADP) | isocitrate(3-) + NADP(3-) → 2-oxoglutarate(2-) + carbon dioxide + NADPH(4-) | cytoplasm | - | HGNC:5382 | -
Citrate lyase | citrate(3-) → acetate + oxaloacetate(2-) | cytoplasm | 4.1.3.6 | - | -
fumarase | fumarate(2-) + water ⇌ (S)-malate(2-) | cytoplasm | 4.2.1.2 | HGNC:3700 | -
Isocitrate dehydrogenase (NADP+) | isocitrate(3-) + NADP(3-) → 2-oxoglutarate(2-) + carbon dioxide + NADPH(4-) | peroxisome | 1.1.1.42 | HGNC:5382 | -
succinate dehydrogenase | FAD + succinate(2-) ⇌ FADH2(2-) + fumarate(2-) | mitochondrion | 1.3.5.1 | HGNC:10680 and HGNC:10681 and HGNC:10682 and HGNC:10683 | -
fumarase, mitochondrial | fumarate(2-) + water ⇌ (S)-malate(2-) | mitochondrion | 4.2.1.2 | HGNC:3700 | -
malate dehydrogenase, mitochondrial | (S)-malate(2-) + NAD(1-) ⇌ proton + NADH(2-) + oxaloacetate(2-) | mitochondrion | 1.1.1.299, 1.1.1.37 | HGNC:6970 or HGNC:6971 | -
citrate synthase | acetyl-CoA(4-) + water + oxaloacetate(2-) → citrate(3-) + coenzyme A(4-) + proton | mitochondrion | 2.3.3.1, 2.3.3.16, 2.3.3.3 | HGNC:2422 | -
Aconitate hydratase | citrate(3-) ⇌ isocitrate(3-) | mitochondrion | 4.2.1.3 | HGNC:117 or HGNC:118 | -
Isocitrate dehydrogenase (NAD+) | isocitrate(3-) + NAD(1-) → 2-oxoglutarate(2-) + carbon dioxide + NADH(2-) | mitochondrion | 1.1.1.286, 1.1.1.41 | HGNC:5384 and HGNC:5385 and HGNC:5386 | -
2-oxoglutarate dehydrogenase | 2-oxoglutarate(2-) + coenzyme A(4-) + NAD(1-) → carbon dioxide + NADH(2-) + succinyl-CoA(5-) | mitochondrion | 1.2.1.52, 1.2.4.2, 1.8.1.4 | HGNC:21350 and HGNC:2898 and HGNC:2911 and HGNC:8124 | -
Succinate--CoA ligase (GDP-forming) | coenzyme A(4-) + GTP(4-) + succinate(2-) ⇌ GDP(3-) + hydrogenphosphate + succinyl-CoA(5-) | mitochondrion | 6.2.1.4 | HGNC:11449 and HGNC:11450 | -
Succinate--CoA ligase (ADP-forming) | ATP(4-) + coenzyme A(4-) + succinate(2-) ⇌ ADP(3-) + hydrogenphosphate + succinyl-CoA(5-) | mitochondrion | 6.2.1.5 | HGNC:11448 and HGNC:11449 | -

Subsystem: Citric Acid Cycle